# 2-Oxocarboxylic acid metabolism - Thiohalobacter thiocyanaticus
KEGG pathway ttc01210
Organism: Thiohalobacter thiocyanaticus (Prokaryotes > Bacteria > other Gammaproteobacteria > Thiohalobacter)
Derived from the reference map by orthology, which does not show that the pathway is active here.
Class: Pathway map

2-Oxocarboxylic acids, also called 2-oxo acids and alpha-keto acids, are the most elementary set of metabolites that includes pyruvate (2-oxopropanoate), 2-oxobutanoate, oxaloacetate (2-oxosuccinate) and 2-oxoglutarate. This diagram illustrates the architecture of chain extension and modification reaction modules for 2-oxocarboxylic acids. The chain extension module RM001 is a tricarboxylic pathway where acetyl-CoA derived carbon is used to extend the chain length by one. The chain modification modules RM002 (including RM032) and RM033, together with a reductive amination step (RC00006 or RC00036), generate basic and branched-chain amino acids, respectively. The modification module RM030 is used in the biosynthesis of glucosinolates, a class of plant secondary metabolites, for conversion to oxime followed by addition of thio-glucose moiety. Furthermore, the chain extension from 2-oxoadipate to 2-oxosuberate is followed by coenzyme B biosynthesis in methonogenic archaea.

[Valine/isoleucine biosynthesis, pyruvate => valine / 2-oxobutanoate => isoleucine (module M00019, complete in this genome)]
(1) Pyruvate => (S)-2-Acetolactate. (S)-2-Acetolactate + CO2 <=> 2 Pyruvate (R00226, EC 2.2.1.6). Catalysed by acetolactate synthase I/II/III large subunit: FOKN1_0371, FOKN1_0697, FOKN1_2608; acetolactate synthase I/III small subunit: FOKN1_2607.
(2) (S)-2-Acetolactate <=> 3-Hydroxy-3-methyl-2-oxobutanoic acid (R05071, EC 1.1.1.86). Catalysed by ketol-acid reductoisomerase: FOKN1_2606.
(3) 3-Hydroxy-3-methyl-2-oxobutanoic acid => (R)-2,3-Dihydroxy-3-methylbutanoate. (R)-2,3-Dihydroxy-3-methylbutanoate + NADP+ <=> 3-Hydroxy-3-methyl-2-oxobutanoic acid + NADPH + H+ (R04440, EC 1.1.1.86). Catalysed by ketol-acid reductoisomerase: FOKN1_2606.
* Alternative to steps 2-3: (S)-2-Acetolactate => (R)-2,3-Dihydroxy-3-methylbutanoate. (R)-2,3-Dihydroxy-3-methylbutanoate + NADP+ <=> (S)-2-Acetolactate + NADPH + H+ (R04439, EC 1.1.1.86). Catalysed by ketol-acid reductoisomerase: FOKN1_2606.
(4) (R)-2,3-Dihydroxy-3-methylbutanoate => 3-Methyl-2-oxobutanoic acid. (R)-2,3-Dihydroxy-3-methylbutanoate <=> 3-Methyl-2-oxobutanoic acid + H2O (R04441, EC 4.2.1.9). Catalysed by dihydroxy-acid dehydratase: FOKN1_0824.
(5) 3-Methyl-2-oxobutanoic acid <=> L-Valine. L-Valine + 2-Oxoglutarate <=> 3-Methyl-2-oxobutanoic acid + L-Glutamate (R01214, EC 2.6.1.42). Catalysed by branched-chain amino acid aminotransferase: FOKN1_0607.
(6) New starting compound: 2-Oxobutanoate => (S)-2-Aceto-2-hydroxybutanoate. Pyruvate + 2-Oxobutanoate <=> (S)-2-Aceto-2-hydroxybutanoate + CO2 (R08648, EC 2.2.1.6). Catalysed by acetolactate synthase I/II/III large subunit: FOKN1_0371, FOKN1_0697, FOKN1_2608; acetolactate synthase I/III small subunit: FOKN1_2607.
(7) (S)-2-Aceto-2-hydroxybutanoate <=> (R)-3-Hydroxy-3-methyl-2-oxopentanoate (R05069, EC 1.1.1.86). Catalysed by ketol-acid reductoisomerase: FOKN1_2606.
(8) (R)-3-Hydroxy-3-methyl-2-oxopentanoate => (R)-2,3-Dihydroxy-3-methylpentanoate. (R)-2,3-Dihydroxy-3-methylpentanoate + NADP+ <=> (R)-3-Hydroxy-3-methyl-2-oxopentanoate + NADPH + H+ (R05068, EC 1.1.1.86). Catalysed by ketol-acid reductoisomerase: FOKN1_2606.
(9) (R)-2,3-Dihydroxy-3-methylpentanoate => (S)-3-Methyl-2-oxopentanoic acid. (R)-2,3-Dihydroxy-3-methylpentanoate <=> (S)-3-Methyl-2-oxopentanoic acid + H2O (R05070, EC 4.2.1.9). Catalysed by dihydroxy-acid dehydratase: FOKN1_0824.
(10) (S)-3-Methyl-2-oxopentanoic acid <=> L-Isoleucine. L-Isoleucine + 2-Oxoglutarate <=> (S)-3-Methyl-2-oxopentanoic acid + L-Glutamate (R02199, EC 2.6.1.42). Catalysed by branched-chain amino acid aminotransferase: FOKN1_0607.

[Citrate cycle, first carbon oxidation, oxaloacetate => 2-oxoglutarate (module M00010, complete in this genome)]
(1) Oxaloacetate + Acetyl-CoA => Citrate. Citrate + CoA <=> Acetyl-CoA + H2O + Oxaloacetate (R00351, EC 2.3.3.1). Catalysed by citrate synthase: FOKN1_1843, FOKN1_2755.
(2) Citrate => Isocitrate. Citrate <=> cis-Aconitate + H2O (R01325, EC 4.2.1.3). Catalysed by aconitate hydratase: FOKN1_1996. Then: Isocitrate <=> cis-Aconitate + H2O (R01900, EC 4.2.1.3). Catalysed by aconitate hydratase: FOKN1_1996. Alternatively: Citrate <=> Isocitrate (R01324, EC 4.2.1.3). Catalysed by aconitate hydratase: FOKN1_1996.
(3) Isocitrate => 2-Oxoglutarate. Isocitrate + NADP+ <=> Oxalosuccinate + NADPH + H+ (R01899, EC 1.1.1.42). Catalysed by isocitrate dehydrogenase: FOKN1_1658, FOKN1_1990. Then: Oxalosuccinate <=> 2-Oxoglutarate + CO2 (R00268, EC 1.1.1.42). Catalysed by isocitrate dehydrogenase: FOKN1_1658, FOKN1_1990. Alternatively: Isocitrate + NADP+ <=> 2-Oxoglutarate + CO2 + NADPH + H+ (R00267, EC 1.1.1.42). Catalysed by isocitrate dehydrogenase: FOKN1_1658, FOKN1_1990.

[Ornithine biosynthesis, glutamate => ornithine (module M00028, complete in this genome)]
(1) L-Glutamate => N-Acetyl-L-glutamate. Acetyl-CoA + L-Glutamate <=> CoA + N-Acetyl-L-glutamate (R00259, EC 2.3.1.1). Catalysed by glutamate N-acetyltransferase / amino-acid N-acetyltransferase: FOKN1_2656; amino-acid N-acetyltransferase: FOKN1_0819.
(2) N-Acetyl-L-glutamate => N-Acetyl-L-glutamate 5-phosphate. ATP + N-Acetyl-L-glutamate <=> ADP + N-Acetyl-L-glutamate 5-phosphate (R02649, EC 2.7.2.8). Catalysed by acetylglutamate kinase: FOKN1_3031.
(3) N-Acetyl-L-glutamate 5-phosphate => N-Acetyl-L-glutamate 5-semialdehyde. N-Acetyl-L-glutamate 5-semialdehyde + Orthophosphate + NADP+ <=> N-Acetyl-L-glutamate 5-phosphate + NADPH + H+ (R03443, EC 1.2.1.38). Catalysed by N-acetyl-gamma-glutamyl-phosphate reductase: FOKN1_2759.
(4) N-Acetyl-L-glutamate 5-semialdehyde => N-Acetylornithine. N-Acetylornithine + 2-Oxoglutarate <=> N-Acetyl-L-glutamate 5-semialdehyde + L-Glutamate (R02283, EC 2.6.1.11). Catalysed by acetylornithine/N-succinyldiaminopimelate aminotransferase: FOKN1_2552.
(5) N-Acetylornithine => L-Ornithine. N-Acetylornithine + H2O <=> Acetate + L-Ornithine (R00669, EC 3.5.1.16). Catalysed by acetylornithine deacetylase: FOKN1_0820, FOKN1_1621. Alternatively: N-Acetylornithine + L-Glutamate <=> L-Ornithine + N-Acetyl-L-glutamate (R02282, EC 2.3.1.35). Catalysed by glutamate N-acetyltransferase / amino-acid N-acetyltransferase: FOKN1_2656.

[Leucine biosynthesis, 2-oxoisovalerate => 2-oxoisocaproate (module M00432, complete in this genome)]
(1) 3-Methyl-2-oxobutanoic acid + Acetyl-CoA => alpha-Isopropylmalate. alpha-Isopropylmalate + CoA <=> Acetyl-CoA + 3-Methyl-2-oxobutanoic acid + H2O (R01213, EC 2.3.3.13). Catalysed by 2-isopropylmalate synthase: FOKN1_2598.
(2) alpha-Isopropylmalate => (2R,3S)-3-Isopropylmalate. alpha-Isopropylmalate <=> 2-Isopropylmaleate + H2O (R03968, EC 4.2.1.33). Catalysed by 3-isopropylmalate/(R)-2-methylmalate dehydratase large subunit: FOKN1_1547; 3-isopropylmalate/(R)-2-methylmalate dehydratase small subunit: FOKN1_1548. Then: (2R,3S)-3-Isopropylmalate <=> 2-Isopropylmaleate + H2O (R04001, EC 4.2.1.33). Catalysed by 3-isopropylmalate/(R)-2-methylmalate dehydratase large subunit: FOKN1_1547; 3-isopropylmalate/(R)-2-methylmalate dehydratase small subunit: FOKN1_1548.
(3) (2R,3S)-3-Isopropylmalate => 4-Methyl-2-oxopentanoate. (2R,3S)-3-Isopropylmalate + NAD+ <=> (2S)-2-Isopropyl-3-oxosuccinate + NADH + H+ (R04426, EC 1.1.1.85). Catalysed by 3-isopropylmalate dehydrogenase: FOKN1_1549. Then: 4-Methyl-2-oxopentanoate + CO2 <=> (2S)-2-Isopropyl-3-oxosuccinate (R01652). Non-enzymatic.

[Pyruvate oxidation, pyruvate => acetyl-CoA (module M00307, complete in this genome)]
(1) Pyruvate + Thiamin diphosphate => 2-(alpha-Hydroxyethyl)thiamine diphosphate. Pyruvate + Thiamin diphosphate <=> 2-(alpha-Hydroxyethyl)thiamine diphosphate + CO2 (R00014, EC 1.2.4.1, 2.2.1.6). Catalysed by pyruvate dehydrogenase E1 component subunit alpha: FOKN1_2563; pyruvate dehydrogenase E1 component subunit beta: FOKN1_2562; acetolactate synthase I/II/III large subunit: FOKN1_0371, FOKN1_0697, FOKN1_2608; acetolactate synthase I/III small subunit: FOKN1_2607.
(2) 2-(alpha-Hydroxyethyl)thiamine diphosphate + Enzyme N6-(lipoyl)lysine <=> [Dihydrolipoyllysine-residue acetyltransferase] S-acetyldihydrolipoyllysine + Thiamin diphosphate (R03270, EC 1.2.4.1). Catalysed by pyruvate dehydrogenase E1 component subunit alpha: FOKN1_2563; pyruvate dehydrogenase E1 component subunit beta: FOKN1_2562.
(3) [Dihydrolipoyllysine-residue acetyltransferase] S-acetyldihydrolipoyllysine => Acetyl-CoA + Enzyme N6-(dihydrolipoyl)lysine. Reaction R02569. No gene is listed for this step.
* Alternative to steps 1-3: Pyruvate => Acetyl-CoA. Pyruvate + CoA + NAD+ <=> Acetyl-CoA + CO2 + NADH + H+ (R00209, EC 1.2.1.104). Catalysed by pyruvate dehydrogenase E1 component subunit alpha: FOKN1_2563; pyruvate dehydrogenase E1 component subunit beta: FOKN1_2562; dihydrolipoyl dehydrogenase: FOKN1_1880, FOKN1_2561, FOKN1_3046. Alternatively: 2 Reduced ferredoxin + Acetyl-CoA + CO2 + 2 H+ <=> 2 Oxidized ferredoxin + Pyruvate + CoA (R01196, EC 1.2.7.1). Catalysed by pyruvate-ferredoxin/flavodoxin oxidoreductase: FOKN1_1241. Alternatively: Pyruvate + CoA + Oxidized flavodoxin <=> Acetyl-CoA + CO2 + Reduced flavodoxin (R10866, EC 1.2.8.1). Catalysed by pyruvate-ferredoxin/flavodoxin oxidoreductase: FOKN1_1241.
(4) Enzyme N6-(dihydrolipoyl)lysine => Enzyme N6-(lipoyl)lysine. Enzyme N6-(dihydrolipoyl)lysine + NAD+ <=> Enzyme N6-(lipoyl)lysine + NADH + H+ (R07618, EC 1.8.1.4). Catalysed by dihydrolipoyl dehydrogenase: FOKN1_1880, FOKN1_2561, FOKN1_3046.

[Isoleucine biosynthesis, pyruvate => 2-oxobutanoate (module M00535, partly present)]
(1) Pyruvate => (R)-2-Methylmalate. Reaction R07399. No gene is listed for this step.
(2) (R)-2-Methylmalate => 2-Methylmaleate. (R)-2-Methylmalate <=> 2-Methylmaleate + H2O (R03896, EC 4.2.1.35). Catalysed by 3-isopropylmalate/(R)-2-methylmalate dehydratase large subunit: FOKN1_1547; 3-isopropylmalate/(R)-2-methylmalate dehydratase small subunit: FOKN1_1548.
(3) 2-Methylmaleate => D-erythro-3-Methylmalate. 2-Methylmaleate + H2O <=> D-erythro-3-Methylmalate (R03898, EC 4.2.1.35). Catalysed by 3-isopropylmalate/(R)-2-methylmalate dehydratase large subunit: FOKN1_1547; 3-isopropylmalate/(R)-2-methylmalate dehydratase small subunit: FOKN1_1548.
(4) D-erythro-3-Methylmalate => 2-Oxobutanoate. 2-Oxobutanoate + CO2 + NADH + H+ <=> D-erythro-3-Methylmalate + NAD+ (R00994, EC 1.1.1.85). Catalysed by 3-isopropylmalate dehydrogenase: FOKN1_1549.

[Further reactions]
* L-Aspartate => 4-Phospho-L-aspartate. ATP + L-Aspartate <=> ADP + 4-Phospho-L-aspartate (R00480, EC 2.7.2.4). Catalysed by aspartate kinase: FOKN1_2423.
* 4-Phospho-L-aspartate => L-Aspartate 4-semialdehyde. L-Aspartate 4-semialdehyde + Orthophosphate + NADP+ <=> 4-Phospho-L-aspartate + NADPH + H+ (R02291, EC 1.2.1.11). Catalysed by aspartate-semialdehyde dehydrogenase: FOKN1_1550.
* Links 2-Oxoglutarate + L-Phenylalanine and L-Glutamate + Phenylpyruvate. L-Phenylalanine + 2-Oxoglutarate <=> Phenylpyruvate + L-Glutamate (R00694, EC 2.6.1.1). Catalysed by aspartate aminotransferase: FOKN1_2161.
* Links 2-Oxoglutarate + L-Tyrosine and L-Glutamate + 3-(4-Hydroxyphenyl)pyruvate. L-Tyrosine + 2-Oxoglutarate <=> 3-(4-Hydroxyphenyl)pyruvate + L-Glutamate (R00734, EC 2.6.1.1). Catalysed by aspartate aminotransferase: FOKN1_2161.
* 2-Oxoglutarate => Succinyl-CoA. 2-Oxoglutarate + CoA + NAD+ <=> Succinyl-CoA + CO2 + NADH + H+ (R08549, EC 1.2.1.105). Catalysed by 2-oxoglutarate dehydrogenase E1 component: FOKN1_1882; dihydrolipoyl dehydrogenase: FOKN1_1880, FOKN1_2561, FOKN1_3046; 2-oxoglutarate dehydrogenase E2 component (dihydrolipoamide succinyltransferase): FOKN1_1881.
* 2-Oxoadipate => Glutaryl-CoA. 2-Oxoadipate + CoA + NAD+ <=> Glutaryl-CoA + CO2 + NADH + H+ (R01933, EC 1.2.1.-). Catalysed by dihydrolipoyl dehydrogenase: FOKN1_1880, FOKN1_2561, FOKN1_3046; 2-oxoglutarate dehydrogenase E2 component (dihydrolipoamide succinyltransferase): FOKN1_1881.
* 3-Methyl-2-oxobutanoic acid => 2-Methylpropanoyl-CoA. 3-Methyl-2-oxobutanoic acid + CoA + NAD+ <=> 2-Methylpropanoyl-CoA + CO2 + NADH + H+ (R01210, EC 1.2.1.25). Catalysed by dihydrolipoyl dehydrogenase: FOKN1_1880, FOKN1_2561, FOKN1_3046.
* 2-Oxobutanoate <=> (S)-2-Aminobutanoate. (S)-2-Aminobutanoate + 2-Oxoglutarate <=> 2-Oxobutanoate + L-Glutamate (R10991, EC 2.6.1.42). Catalysed by branched-chain amino acid aminotransferase: FOKN1_0607.
* (S)-3-Methyl-2-oxopentanoic acid => (S)-2-Methylbutanoyl-CoA. (S)-3-Methyl-2-oxopentanoic acid + CoA + NAD+ <=> (S)-2-Methylbutanoyl-CoA + CO2 + NADH + H+ (R03171, EC 1.2.1.25). Catalysed by dihydrolipoyl dehydrogenase: FOKN1_1880, FOKN1_2561, FOKN1_3046.
* Oxaloacetate <=> L-Aspartate. L-Aspartate + 2-Oxoglutarate <=> Oxaloacetate + L-Glutamate (R00355, EC 2.6.1.1). Catalysed by aspartate aminotransferase: FOKN1_2161.
* alpha-Isopropylmalate => (2R,3S)-3-Isopropylmalate. (2R,3S)-3-Isopropylmalate <=> alpha-Isopropylmalate (R10170, EC 4.2.1.33). Catalysed by 3-isopropylmalate/(R)-2-methylmalate dehydratase large subunit: FOKN1_1547; 3-isopropylmalate/(R)-2-methylmalate dehydratase small subunit: FOKN1_1548.
* (2R,3S)-3-Isopropylmalate => 4-Methyl-2-oxopentanoate. (2R,3S)-3-Isopropylmalate + NAD+ <=> 4-Methyl-2-oxopentanoate + CO2 + NADH + H+ (R10052, EC 1.1.1.85). Catalysed by 3-isopropylmalate dehydrogenase: FOKN1_1549.
* 4-Methyl-2-oxopentanoate <=> L-Leucine. L-Leucine + 2-Oxoglutarate <=> 4-Methyl-2-oxopentanoate + L-Glutamate (R01090, EC 2.6.1.42). Catalysed by branched-chain amino acid aminotransferase: FOKN1_0607.
* 4-Methyl-2-oxopentanoate => 3-Methylbutanoyl-CoA. 4-Methyl-2-oxopentanoate + CoA + NAD+ <=> 3-Methylbutanoyl-CoA + CO2 + NADH + H+ (R01651, EC 1.2.1.25). Catalysed by dihydrolipoyl dehydrogenase: FOKN1_1880, FOKN1_2561, FOKN1_3046.
* L-Alanine <=> Pyruvate. L-Alanine + Glyoxylate <=> Pyruvate + Glycine (R00369, EC 2.6.1.44). Catalysed by alanine-glyoxylate transaminase / serine-glyoxylate transaminase / serine-pyruvate transaminase: FOKN1_1598.
* 2-(2'-Methylthio)ethylmalic acid <=> 3-(2'-Methylthio)ethylmalic acid (R08620, EC 4.2.1.170). Catalysed by 3-isopropylmalate/(R)-2-methylmalate dehydratase large subunit: FOKN1_1547.
* Links 2-Oxo-5-methylthiopentanoic acid and Homomethionine. 2-Oxo-5-methylthiopentanoic acid + L-Amino acid <=> Homomethionine + 2-Oxo acid (R08622, EC 2.6.1.-). Catalysed by branched-chain amino acid aminotransferase: FOKN1_0607.
* 2-(3'-Methylthio)propylmalic acid <=> 3-(3'-Methylthio)propylmalic acid (R08624, EC 4.2.1.170). Catalysed by 3-isopropylmalate/(R)-2-methylmalate dehydratase large subunit: FOKN1_1547.
* Links 2-Oxo-6-methylthiohexanoic acid and Dihomomethionine. 2-Oxo-6-methylthiohexanoic acid + L-Amino acid <=> Dihomomethionine + 2-Oxo acid (R08626, EC 2.6.1.-). Catalysed by branched-chain amino acid aminotransferase: FOKN1_0607.
* 2-(4'-Methylthio)butylmalic acid <=> 3-(4'-Methylthio)butylmalic acid (R08628, EC 4.2.1.170). Catalysed by 3-isopropylmalate/(R)-2-methylmalate dehydratase large subunit: FOKN1_1547.
* 2-(5'-Methylthio)pentylmalic acid <=> 3-(5'-Methylthio)pentylmalic acid (R08634, EC 4.2.1.170). Catalysed by 3-isopropylmalate/(R)-2-methylmalate dehydratase large subunit: FOKN1_1547.
* 2-(6'-Methylthio)hexylmalic acid <=> 3-(6'-Methylthio)hexylmalic acid (R08641, EC 4.2.1.170). Catalysed by 3-isopropylmalate/(R)-2-methylmalate dehydratase large subunit: FOKN1_1547.
* 2-(7'-Methylthio)heptylmalic acid <=> 3-(7'-Methylthio)heptylmalic acid (R08645, EC 4.2.1.170). Catalysed by 3-isopropylmalate/(R)-2-methylmalate dehydratase large subunit: FOKN1_1547.

[Modules complete in this genome]
* Valine/isoleucine biosynthesis, pyruvate => valine / 2-oxobutanoate => isoleucine (M00019)
* Ornithine biosynthesis, glutamate => ornithine (M00028)
* Citrate cycle, first carbon oxidation, oxaloacetate => 2-oxoglutarate (M00010)
* Leucine biosynthesis, 2-oxoisovalerate => 2-oxoisocaproate (M00432)
* Pyruvate oxidation, pyruvate => acetyl-CoA (M00307)

[Related pathways]
* Citrate cycle (TCA cycle); Arginine biosynthesis; Alanine, aspartate and glutamate metabolism; Glycine, serine and threonine metabolism; Cysteine and methionine metabolism; Valine, leucine and isoleucine biosynthesis; Lysine biosynthesis; Lysine degradation; Pyruvate metabolism; Propanoate metabolism; Methane metabolism
